One subsystem of Lactobacillus parabuchneri strain FAM23167 (Tjmoutinho/Lactobacillus), a genome-scale metabolic model of Lentilactobacillus parabuchneri: 18 reactions and 28 genes.
The model file names no subsystems; reactions are grouped by the subsystem or pathway that their identifiers have in BiGG, VMH, KEGG or MetaCyc, so a group may be only a fragment of its pathway.

1. ATP:L-aspartate 4-phosphotransferase, EC 2.7.2.4
   ATP + L-Aspartate ⇌ ADP + 4-Phospho-L-aspartate  (cytosol)
   Genes: (152331_._27_._peg_._1021 or 152331_._27_._peg_._1357) or 152331_._27_._peg_._1587

2. L-Aspartate-4-semialdehyde:NADP+ oxidoreductase (phosphorylating), EC 1.2.1.11
   NADPH + H+ + 4-Phospho-L-aspartate → NADP + Phosphate + L-Aspartate4-semialdehyde  (cytosol)
   Genes: 152331_._27_._peg_._1365 or 152331_._27_._peg_._1365

3. L-Homoserine:NAD+ oxidoreductase, EC 1.1.1.3
   NAD + L-Homoserine ⇌ NADH + H+ + L-Aspartate4-semialdehyde  (cytosol)
   Genes: 152331_._27_._peg_._1020 or 152331_._27_._peg_._1020

4. L-Homoserine:NADP+ oxidoreductase, EC 1.1.1.3
   NADP + L-Homoserine ⇌ NADPH + H+ + L-Aspartate4-semialdehyde  (cytosol)
   Genes: 152331_._27_._peg_._1020 or 152331_._27_._peg_._1020

5. ATP:(R)-glycerate 3-phosphotransferase, EC 2.7.1.31
   ATP + Glycerate ⇌ ADP + H+ + 3-Phosphoglycerate  (cytosol)
   Genes: 152331_._27_._peg_._959

6. 3-Phospho-D-glycerate:NAD+ 2-oxidoreductase, EC 1.1.1.95
   NAD + 3-Phosphoglycerate ⇌ NADH + H+ + 3-Phosphonooxypyruvate  (cytosol)
   Genes: 152331_._27_._peg_._1240 or 152331_._27_._peg_._1737 or 152331_._27_._peg_._1907 or 152331_._27_._peg_._281 or 152331_._27_._peg_._639 or 152331_._27_._peg_._911 or 152331_._27_._peg_._98

7. 3-Phosphoserine:2-oxoglutarate aminotransferase, EC 2.6.1.52
   2-Oxoglutarate + phosphoserine ⇌ L-Glutamate + 3-Phosphonooxypyruvate  (cytosol)
   Genes: 152331_._27_._peg_._638

8. D-Glycerate:NADP+ 2-oxidoreductase, EC 1.1.1.79, 1.1.1.81
   NADP + Glycerate ⇌ NADPH + H+ + Hydroxypyruvate  (cytosol)
   Genes: 152331_._27_._peg_._715 or 152331_._27_._peg_._715

9. D-Glycerate:NAD+ 2-oxidoreductase, EC 1.1.1.26, 1.1.1.29, 1.1.1.81
   NAD + Glycerate ⇌ NADH + H+ + Hydroxypyruvate  (cytosol)
   Genes: 152331_._27_._peg_._715 or 152331_._27_._peg_._715 or 152331_._27_._peg_._715

10. ATP:L-homoserine O-phosphotransferase, EC 2.7.1.39
   ATP + L-Homoserine ⇌ ADP + H+ + O-Phospho-L-homoserine  (cytosol)
   Genes: 152331_._27_._peg_._1018 or 152331_._27_._peg_._1872

11. O-phospho-L-homoserine phosphate-lyase (adding water;L-threonine-forming), EC 4.2.3.1, 4.2.99.2
   H2O + O-Phospho-L-homoserine → Phosphate + L-Threonine  (cytosol)
   Genes: 152331_._27_._peg_._1019

12. rxn12191, EC 1.1.1.-, 1.1.1.1
   NADP + Choline ⇌ NADPH + H+ + Betaine aldehyde  (cytosol)
   Genes: 152331_._27_._peg_._1190 or 152331_._27_._peg_._1563 or 152331_._27_._peg_._1975 or 152331_._27_._peg_._2317 or 152331_._27_._peg_._97

13. choline dehydrogenase, EC 1.1.1.1
   NAD + Choline ⇌ NADH + H+ + Betaine aldehyde  (cytosol)
   Genes: 152331_._27_._peg_._1190 or 152331_._27_._peg_._1563 or 152331_._27_._peg_._1975 or 152331_._27_._peg_._2317 or 152331_._27_._peg_._97

14. D-serine ammonia-lyase, EC 4.3.1.18
   D-Serine → NH3 + Pyruvate  (cytosol)
   Genes: 152331_._27_._peg_._1070

15. S-Adenosyl-L-methionine:glycine N-methyltransferase, EC 2.1.1.156, 2.1.1.162, 2.1.1.20
   S-Adenosyl-homocysteine + H+ + Sarcosine → S-Adenosyl-L-methionine + Glycine  (cytosol)

16. 5,10-Methylenetetrahydrofolate:glycine hydroxymethyltransferase, EC 2.1.2.1
   H2O + Glycine + 5-10-Methylenetetrahydrofolate ⇌ L-Serine + Tetrahydrofolate  (cytosol)
   Genes: 152331_._27_._peg_._43

17. L-serine hydro-lyase [adding 1-C-(indol-3-yl)glycerol 3-phosphate; L-tryptophan and glyceraldehyde-3-phosphate-forming], EC 4.2.1.20
   L-Serine + Indoleglycerol phosphate → H2O + L-Tryptophan + Glyceraldehyde3-phosphate  (cytosol)
   Genes: 152331_._27_._peg_._1122 and 152331_._27_._peg_._1123

18. S-aminomethyldihydrolipoylprotein:(6S)-tetrahydrofolate aminomethyltransferase (ammonia-forming), EC 2.1.2.10
   Tetrahydrofolate + S-Aminomethyldihydrolipoylprotein → NH3 + 5-10-Methylenetetrahydrofolate + Dihydrolipolprotein  (cytosol)
   Genes: 152331_._27_._peg_._524

Subsystem: Glycine, serine and threonine metabolism